Heme synthesis in Bacillus subtilis str. 168
Subsystem of AGORA 1.03 Bacillus subtilis str. 168, a genome-scale metabolic model of Bacillus subtilis str. 168. It holds 10 reactions and 13 genes.

1. glutamate-1-semialdehyde aminotransferase, EC 5.4.3.8
   L-Glutamate 1-semialdehyde <=> 5-Amino-4-oxopentanoate  (cytosol)
   Genes: g.423.peg.2921 or g.423.peg.4191

2. Porphobilinogen Synthase, EC 4.2.1.24
   2 5-Amino-4-oxopentanoate => 2 Water + proton + Porphobilinogen  (cytosol)
   Genes: g.423.peg.2846

3. Hydroxymethylbilane Synthase, EC 2.5.1.61, 4.3.1.8
   Water + 4 Porphobilinogen => Hydroxymethylbilane + 4 Ammonium  (cytosol)
   Genes: g.423.peg.2086

4. Uroporphyrinogen-Iii Synthase, EC 4.2.1.75
   Hydroxymethylbilane => Water + Uroporphyrinogen III  (cytosol)
   Genes: (g.423.peg.2098 or g.423.peg.2716) or g.423.peg.1934

5. Uroporphyrinogen Decarboxylase (Uroporphyrinogen Iii), EC 4.1.1.37
   4 proton + Uroporphyrinogen III => 4 carbon dioxide + Coproporphyrinogen III  (cytosol)
   Genes: g.423.peg.191

6. Coproporphyrinogen Oxidase (O2 Required), EC 1.3.3.3
   Coproporphyrinogen III + 2 proton + O2 => 2 carbon dioxide + 2 Water + Protoporphyrinogen IX  (cytosol)
   Genes: g.423.peg.1416

7. protoporphyrin hydrolase
   3 O2 + 2 Protoporphyrinogen IX => 6 Water + 2 Protoporphyrin  (cytosol)
   Genes: g.423.peg.105

8. Ferrochelatase, Cytosol
   Fe2+ + Protoporphyrin => 2 proton + Protoheme  (cytosol)
   Genes: g.423.peg.441

9. Heme O synthase, EC 2.5.1.-
   Farnesyl diphosphate + Water + Protoheme => Heme O + Diphosphate  (cytosol)
   Genes: g.423.peg.224 or g.423.peg.886

10. uroporphyrinogen decarboxylase (uroporphyrinogen I)
   UroporphyrinogenI + 4 proton => 4 carbon dioxide + Coproporphyrinogen I  (cytosol)
   Genes: g.423.peg.191

Genes: g.423.peg.1416, g.423.peg.441, g.423.peg.2921, g.423.peg.4191, g.423.peg.224, g.423.peg.886, g.423.peg.2086, g.423.peg.2846, g.423.peg.105, g.423.peg.2098, g.423.peg.2716, g.423.peg.1934, g.423.peg.191